Path2Models BMID000000140936: Selenocompound metabolism
Organism: Leptospira borgpetersenii serovar Hardjo-bovis (strain L550)
9 reactions and 7 genes.
The model assigns no subsystems; reactions are grouped by the KEGG pathway of their KEGG reaction, so a group may be only a fragment of its pathway. Arrows are two-way because the pipeline did not curate directions.

reaction | equation | compartment | EC | gene rule | PMID
Hydrogen selenide:NADP+ oxidoreductase | 2 H(+) + 3 H2O + 3 NADP(+) + hydrogen selenide <=> 5 H(+) + selenous acid + 3 NADPH | intracellular | 1.8.1.2, 1.8.1.9 | LBL_1715 | -
L-selenocysteine selenide-lyase (L-alanine-forming) | H(+) + L-alanine zwitterion + an oxidized electron acceptor + hydrogen selenide <=> AH2 + L-selenocysteine zwitterion | intracellular | 4.4.1.16 | LBL_0669 | -
O-phosphorylhomoserine:selenocysteine Se-(3-amino-3-carboxypropyl)transferase | H(+) + O-phosphonato-L-homoserine(2-) + L-selenocysteine zwitterion <=> H(+) + L-selenocystathionine + phosphate | intracellular | 2.5.1.-, 2.5.1.48 | LBL_0043 | -
O4-succinyl-L-homoserine:L-selenocysteine Se-(3-amino-3-carboxypropyl)transferase | H(+) + L-selenocystathionine + succinate(2-) <=> L-selenocysteine zwitterion + O-succinyl-L-homoserinate(1-) | intracellular | 2.5.1.48 | LBL_0043 | -
ATP:selenate adenylyltransferase | 2 H(+) + selenic acid + ATP <=> 2 H(+) + diphosphate(3-) + adenosine 5'-phosphoselenate | intracellular | 2.7.7.4 | LBL_0230 or LBL_0231 | -
Selenomethionine:tRNAMet ligase (AMP-forming) | diphosphate(3-) + AMP + Sem-tRNA(Met) <=> L-selenomethionine + ATP + tRNA(Met) | intracellular | 6.1.1.10 | LBL_0593 | -
5-methyltetrahydropteroyltri-L-glutamate:L-selenohomocysteine Se-methyltransferase | 5 H(+) + L-selenomethionine + tetrahydropteroyltri-L-glutamate(4-) <=> 5 H(+) + selenohomocysteine + 5-methyltetrahydropteroyltri-L-glutamate(4-) | intracellular | 2.1.1.13, 2.1.1.14 | LBL_4107 | -
Se-methyl-L-selenocysteine methaneselenol-lyase (deaminating; pyruvate-forming) | H2O + Se-methyl-L-selenocysteine zwitterion <=> NH4(+) + pyruvate + methylselenol | intracellular | 4.4.1.16 | LBL_0669 | -
methaneselenol:NADP+ oxidoreductase | 2 H2O + 2 NADP(+) + methylselenol <=> 2 H(+) + Methylselenic acid + 2 NADPH | intracellular | 1.8.1.9 | LBL_1715 | -